Exchange and demand reactions in an organism or community that the file does not name
Subsystem of SRR9274611.asm1 (Gibbons-Lab/2021_microbiome_course_data), a genome-scale metabolic model of an organism or community that the file does not name. It holds 257 reactions.

Boundary reactions, cytosol, leaves the system: P-Cresol; 4-Hydroxy-benzyl alcohol; S-Adenosyl-4-methylthio-2-oxobutanoate; Lipoate (protein bound); Siroheme.
Boundary reactions, extracellular space, both ways: (S)-Propane-1,2-diol; 1,4-alpha-D-glucan; 2',3'-Cyclic AMP; 2',3'-Cyclic CMP; 2',3'-Cyclic GMP; 2',3'-Cyclic UMP; 2,5-diketo-D-gluconate; 2-Aminoethylphosphonate; 2-Dehydro-D-gluconate; N 2 methyl 3 5 dinitrophenyl 4 methyl 3 5 dinitroaniline; 2 methyl butanoic acid; 2 methylpropanoic acid; 2-Phosphoglycolate; N N bis 3 5 dinitrotolyl amine; 3 AMP; 3 CMP; 3-Methylbutanoic acid; 3 methylbutanoic acid; 3 UMP; 4-Aminobutanal; 4-Amino-5-hydroxymethyl-2-methylpyrimidine; 4-Hydroxybenzaldehyde; 4-Hydroxybenzoate; 4-Hydroxyphenylacetate; Trans 4 Hydroxy L proline; 4 Oxopentanoate; 5'-deoxyribose; 5-Methylthio-D-ribose; L-alanine-D-glutamate-meso-2,6-diaminoheptanedioate-D-alanine; L-alanine-D-glutamate-meso-2,6-diaminoheptanedioate; L-alanine-D-glutamate; L-alanine-L-glutamate; Alpha L Arabinan; L-Cysteate; 3 Hydroxy 10 phenyldecanoic acid; 3 Hydroxy 7 phenylheptanoic acid; 3 Hydroxy 6 phenylhexanoic acid; 3 Hydroxy 9 phenylnonanoic acid; 3 Hydroxy 8 phenyloctanoic acid; 3 Hydroxy 5 phenylpentanoic acic; 4-aminobenzoate-glutamate; L Arabinitol; Acetate; Acetaldehyde; R Acetoin; Acetamide; Adenine; D-Alanine; L-Alanine; D-Alanyl-D-alanine; Alginate 5 units of D mannuronate completelly acetylated; N-Acetyl-D-glucosamine(anhydrous)N-Acetylmuramic acid; D Arabinose; L-Arabinose; Alpha-L-Arabinan (3 subunits); L-Arginine; L-Asparagine; Arsenite; Arsenate; L-Aspartate; Biotin; Butyrate (n-C4:0); Benzoate; Calcium; L-Carnosine; Cellobiose; Choline; Choline sulfate; Chsterol c; Citrate; Chloride; Carboxymycobactin T (R=8 carbon, final carbon is carboxyl group); CO2; Carbon monoxide; Coenzyme A; Co2+; L-Carnitine; Copper; L-Cysteine; 2,3-dihydroxybenzoate; DAMP; Decanoate (n-C10:0); DCMP; DGMP; DIMP C10H12N4O7P; Deoxyribose; DTMP; DUMP; 1-deoxy-D-xylulose; Enterochelin; Ethanol; Formaldehyde; Fe2+; Iron (Fe3+); Fe(III)dicitrate; 2-3-dihydroxybenzoylserine trimer-Fe-III; Ferrypyoverdine P putida KT2440 specific; Fe-enterobactin; Folate; Formate; D-Fructose; L-Fucose; Fumarate; Sn-Glycero-3-phosphocholine; Glycerophosphoglycerol; Glycerophosphoserine; Beta D-Galactose; D-Galactose; D-Galactarate; D-Galactonate; D Galactarate; Galactitol; D-Galacturonate; Glycolaldehyde; D-Glucose; D Gluconate; D-Glucuronate; L-Glutamine; L-Glutamate; Beta-1,3/1,4-glucan (Barley, n=4, Glc beta1->3,4 Glc); Beta-1,3/1,4-glucan (Barley, n=6, Glc beta1->3,4 Glc); Glycine; D-Glyceraldehyde; Glycine betaine; Glycerol 3-phosphate; Glycerol; Glycolate; Reduced glutathione; Guanine; Hydrogen; Hydrogen peroxide; H2O; Hydrogen sulfide; H+; Hydroxylamine; Bicarbonate; 3-[(3aS,4S,5R,7aS)-5-hydroxy-7a-methyl-1-oxo-octahydro-1H-indene-4-carboxylate; L-Histidine; Heptanoate; Hexanoate (n-C6:0); Hypoxanthine; Isobutyrate; Isobutanol; L-Isoleucine; IMP; Indole; Myo-Inositol; Iron bound extracellular staphyloferrin A; Iron bound extracellular staphyloferrin B; Potassium.
Boundary reactions, extracellular space, both ways: D-Lactate; L-Lactate; Lactose; L-Leucine; Lipoate; Laminaribiose; L-Lysine; L-Lyxose; M-Xylene; D-Malate; L-Malate; Maltose; D-Mannose; Mannotetraose; Methanol; D-Methionine; L-Methionine; L methionine R oxide; L Methionine S oxide; Magnesium; Manganese; Molybdate; Methanesulfonate; Nitrogen; Ammonium; Nitrite; Nitrate; Nitric oxide; O2; Octadecenoate (n-C18:1); Octanoate (n-C8:0); Ornithine; Oxalate; P-methyltoluene; Phenylacetaldehyde; Phenylethyl alcohol; Phenethylamine; L-Phenylalanine; 10 Phenyldecanoic acid; 7 Phenylheptanoic acid; 6 Phenylhexanoic acid; Protoheme; 9 Phenylnonanoic acid; 8 Phenyloctanoic acid; 5 phenylvaleric acid; Phosphate; Pimelate; Propionate (n-C3:0); Diphosphate; 1-Propanol; L-Proline; L-Prolinylglycine; Pentanoate; Putrescine; Pyoverdine P putida specific; Pyruvate; Raffinose; D-Ribose; Riboflavin C17H20N4O6; L-Rhamnose; Sulfur; Salicylate; Salmochelin-S4; Salmochelin-S4-Fe-III; D-Sorbitol; Selenate; D-Serine; L-Serine; Siroheme; Selenite; Sulfite; Sulfate; Spermidine; Staphyloferrin A; Staphyloferrin B; Succinate; Sucrose; D-tartrate; Taurine; Thiamin; L-Threonine; Thymine; 2 4 6 Trinitrotoluene; Toluene; Trehalose; L-Tryptophan; Thiosulfate; L-Tyrosine; UDP-N-acetyl-D-glucosamine; Undecaprenyl diphosphate; Undecaprenyl phosphate; Uracil; Urate; Urea; L-Valine; Xanthine; Xanthosine 5'-phosphate; Xylotriose; D-Xylose; Xylan (4 backbone units, 1 glcur side chain); Xylobiose; Zinc.